# Cardiolipin Biosynthesis CL(10:0/11:0/i-12:0/a-17:0) (SMP0598077)

Organism: Rattus norvegicus
Category: Metabolite Pathway / Metabolic
Propagated by homology from SMP0176243

## Summary
Cardiolipin (CL) is an important component of the inner mitochondrial membrane where it constitutes about 20% of the total lipid composition. It is essential for the optimal function of numerous enzymes that are involved in mitochondrial energy metabolism (Wikipedia). Cardiolipin biosynthesis occurs mainly in the mitochondria, but there also exists an alternative synthesis route for CDP-diacylglycerol that takes place in the endoplasmic reticulum. This second route may supplement this pathway. All membrane-localized enzymes are coloured dark green in the image. First, dihydroxyacetone phosphate (or glycerone phosphate) from glycolysis is used by the cytosolic enzyme glycerol-3-phosphate dehydrogenase [NAD(+)] to synthesize sn-glycerol 3-phosphate. Second, the mitochondrial outer membrane enzyme glycerol-3-phosphate acyltransferase esterifies an acyl-group to the sn-1 position of sn-glycerol 3-phosphate to form 1-acyl-sn-glycerol 3-phosphate (lysophosphatidic acid or LPA). Third, the enzyme 1-acyl-sn-glycerol-3-phosphate acyltransferase converts LPA into phosphatidic acid (PA or 1,2-diacyl-sn-glycerol 3-phosphate) by esterifying an acyl-group to the sn-2 position of the glycerol backbone. PA is then transferred to the inner mitochondrial membrane to continue cardiolipin synthesis. Fourth, magnesium-dependent phosphatidate cytidylyltransferase catalyzes the conversion of PA into CDP-diacylglycerol. Fifth, CDP-diacylglycerol--glycerol-3-phosphate 3-phosphatidyltransferase synthesizes phosphatidylglycerophosphate (PGP). Sixth, phosphatidylglycerophosphatase and protein-tyrosine phosphatase dephosphorylates PGP to form phosphatidylglycerol (PG). Last, cardiolipin synthase catalyzes the synthesis of cardiolipin by transferring a phosphatidyl group from a second CDP-diacylglycerol to PG. It requires a divalent metal cation cofactor.

## References
PMID 15057822, PMID 22673903, PMID 15489334, PMID 15632090